One subsystem of KBase model GCF_000418365.1, a genome-scale metabolic model of Corynebacterium terpenotabidum Y-11: 8 reactions and 7 genes.
The model file names no subsystems; reactions are grouped by the subsystem or pathway that their identifiers have in BiGG, VMH, KEGG or MetaCyc, so a group may be only a fragment of its pathway.

1. acetyl-CoA:3-methyl-2-oxobutanoate C-acetyltransferase (thioester-hydrolysing, carboxymethyl-forming), EC 2.3.3.13, 4.1.3.12
   H2O + Acetyl-CoA + 3-Methyl-2-oxobutanoate => CoA + H+ + 2-Isopropylmalate  (cytosol)
   Genes: A606_RS10870
   KEGG R01213

2. 2-Isopropylmalate hydro-lyase, EC 4.2.1.33
   2-Isopropylmalate <=> H2O + 2-Isopropylmaleate  (cytosol)
   Genes: A606_RS07240 or A606_RS07245 or (A606_RS07245 and A606_RS07240)
   KEGG R03968

3. 3-Isopropylmalate hydro-lyase, EC 4.2.1.33
   3-Isopropylmalate <=> H2O + 2-Isopropylmaleate  (cytosol)
   Genes: A606_RS07240 or A606_RS07245 or (A606_RS07245 and A606_RS07240)
   KEGG R04001

4. (S)-2-Aceto-2-hydroxybutanoate:NADP+ oxidoreductase (isomerizing), EC 1.1.1.86, 5.4.99.3
   2-Aceto-2-hydroxybutanoate <=> (R)-3-Hydroxy-3-methyl-2-oxopentanoate  (cytosol)
   Genes: A606_RS07390
   KEGG R05069

5. (R)-2,3-Dihydroxy-3-methylpentanoate:NADP+ oxidoreductase (isomerizing), EC 1.1.1.86
   NADP + 2,3-Dihydroxy-3-methylvalerate <=> NADPH + H+ + (R)-3-Hydroxy-3-methyl-2-oxopentanoate  (cytosol)
   Genes: A606_RS07390
   KEGG R05068

6. 3-Isopropylmalate:NAD+ oxidoreductase, EC 1.1.1.85
   NAD + 3-Isopropylmalate <=> NADH + H+ + 2-isopropyl-3-oxosuccinate  (cytosol)
   Genes: A606_RS05095 and A606_RS07355
   KEGG R04426

7. (R)-2,3-Dihydroxy-3-methylpentanoate hydro-lyase, EC 4.2.1.9
   2,3-Dihydroxy-3-methylvalerate => H2O + 3MOP  (cytosol)
   Genes: A606_RS07415
   KEGG R05070

8. (R)-2,3-Dihydroxy-3-methylbutanoate:NADP+ oxidoreductase (isomerizing), EC 1.1.1.86
   NADP + 2,3-Dihydroxy-isovalerate <=> NADPH + H+ + 2-Oxo-3-hydroxyisovalerate  (cytosol)
   Genes: A606_RS07390
   KEGG R04440

Genes: A606_RS10870, A606_RS07390, A606_RS07240, A606_RS07245, A606_RS05095, A606_RS07355, A606_RS07415

Subsystem: Valine, leucine and isoleucine biosynthesis